Vitamin B6 metabolism in Escherichia coli JB1 95
Subsystem of AGORA2 Escherichia coli JB1 95, a genome-scale metabolic model of Escherichia coli JB1 95, version 2.01. It holds 15 reactions and 20 genes.

1. Erythrose 4-phosphate dehydrogenase, EC 1.2.1.72
   D-Erythrose 4-phosphate + H2O + NAD+ ⇌ 4-Phospho-D-erythronate + 2 H+ + NADH  (cytosol)
   Genes: 869682.4.269.peg

2. Erythronate 4-phosphate (4per) dehydrogenase, EC 1.1.1.290
   4-Phospho-D-erythronate + NAD+ ⇌ H+ + NADH + 2-Oxo-3-hydroxy-4-phosphobutanoate  (cytosol)
   Genes: 869682.4.1785_3.peg or 869682.4.3265_4.peg

3. O-Phospho-4-hydroxy-L-threonine:2-oxoglutarate aminotransferase, EC 2.6.1.52
   L-glutamate + 2-Oxo-3-hydroxy-4-phosphobutanoate ⇌ 2-Oxoglutarate + O-Phospho-4-hydroxy-L-threonine  (cytosol)
   Genes: 869682.4.2282.peg

4. 4-Hydroxy-L-threonine synthase, EC 4.2.3.1
   H2O + O-Phospho-4-hydroxy-L-threonine → 4-Hydroxy-L-threonine + phosphate  (cytosol)
   Genes: ECJB195_RS04185 or WP_000781063.1

5. NAD-dependent threonine 4-phosphate dehydrogenase, EC 1.1.1.262
   NAD+ + O-Phospho-4-hydroxy-L-threonine ⇌ 2-Amino-3-oxo-4-phosphonooxybutyrate + H+ + NADH  (cytosol)
   Genes: 869682.4.4711_6.peg

6. 4-hydroxythreonine-4-phosphate dehydrogenase, EC 1.1.1.262
   2-Amino-3-oxo-4-phosphonooxybutyrate + H+ → 3-Amino-2-oxopropyl phosphate + CO2  (cytosol)
   Genes: ECJB195_RS03955

7. pyridoxine 5-phosphate synthase, EC 2.6.99.2
   3-Amino-2-oxopropyl phosphate + 1-deoxy-D-xylulose 5-phosphate → 2 H2O + H+ + Pyridoxine 5-phosphate + phosphate  (cytosol)
   Genes: 869682.4.1505.peg

8. Pyridoxine 5-Phosphate Oxidase, EC 1.4.3.5
   O2 + Pyridoxine 5-phosphate → Hydrogen peroxide + Pyridoxal 5-phosphate  (cytosol)
   Genes: 869682.4.3766.peg

9. Pyridoxal 5-Phosphate Phosphatase, EC 3.1.3.74
   H2O + Pyridoxal 5-phosphate → phosphate + Pyridoxal  (cytosol)
   Genes: 869682.4.5416_16.peg

10. Pyridoxal Kinase, EC 2.7.1.35
   ATP + Pyridoxal → ADP + H+ + Pyridoxal 5-phosphate  (cytosol)
   Genes: 869682.4.1356_11.peg or 869682.4.3768_11.peg

11. pyridoxine 5-phosphate oxidase (anaerboic, EC 1.4.3.5
   NAD+ + Pyridoxine 5-phosphate → H+ + NADH + Pyridoxal 5-phosphate  (cytosol)

12. 4-(phosphonooxy)threonine:NAD oxidoreductase
   NAD+ + O-Phospho-4-hydroxy-L-threonine ⇌ 3-Amino-2-oxopropyl phosphate + CO2 + NADH  (cytosol)
   Genes: ECJB195_RS03955

13. Pyridoxamine Kinase, EC 2.7.1.35
   ATP + Pyridoxamine → ADP + H+ + Pyridoxamine 5-phosphate  (cytosol)
   Genes: (WP_000789751.1 or ECJB195_RS08250 or ECJB195_RS19535) or (WP_000241660.1 or ECJB195_RS04190)

14. Pyridoxamine 5-Phosphate Oxidase, EC 1.4.3.5
   H2O + O2 + Pyridoxamine 5-phosphate → Hydrogen peroxide + Ammonium + Pyridoxal 5-phosphate  (cytosol)
   Genes: WP_000634187.1 or ECJB195_RS08260

15. Pyridoxine Kinase, EC 2.7.1.35
   ATP + Pyridoxine → ADP + H+ + Pyridoxine 5-phosphate  (cytosol)
   Genes: (ECJB195_RS19535 or ECJB195_RS08250 or WP_000789751.1) or (WP_000241660.1 or ECJB195_RS04190)